Microbial metabolism in diverse environments - Streptomyces actuosus (part 2 of 2)
KEGG pathway sact01120
Organism: Streptomyces actuosus (Prokaryotes > Bacteria > Actinomycetota > Streptomyces)
Genes are placed on KEGG's reference pathway by orthology. The organism may not use every step.
Only part of this genome's gene assignments is listed here.

Further reactions
(S)-4-Amino-5-oxopentanoate <=> 5-Aminolevulinate. 5-Aminolevulinate <=> (S)-4-Amino-5-oxopentanoate (R02272, EC 5.4.3.8). Catalysed by glutamate-1-semialdehyde 2,1-aminomutase: hemL (DMT42_22475), DMT42_35520.
5-Aminolevulinate <=> Porphobilinogen. 2 5-Aminolevulinate <=> Porphobilinogen + 2 H2O (R00036, EC 4.2.1.24). Catalysed by porphobilinogen synthase: DMT42_22185.
Porphobilinogen <=> Hydroxymethylbilane. 4 Porphobilinogen + H2O <=> Hydroxymethylbilane + 4 Ammonia (R00084, EC 2.5.1.61). Catalysed by hydroxymethylbilane synthase: hemC (DMT42_02535), DMT42_22175.
Hydroxymethylbilane <=> Uroporphyrinogen III. Hydroxymethylbilane <=> Uroporphyrinogen III + H2O (R03165, EC 4.2.1.75). Catalysed by uroporphyrinogen-III synthase: DMT42_15480; uroporphyrinogen III methyltransferase / synthase: DMT42_22180.
Uroporphyrinogen III <=> Precorrin 2. 2 S-Adenosyl-L-methionine + Uroporphyrinogen III <=> 2 S-Adenosyl-L-homocysteine + Precorrin 2 (R03194, EC 2.1.1.107). Catalysed by uroporphyrin-III C-methyltransferase / precorrin-2 dehydrogenase / sirohydrochlorin ferrochelatase: cobA (DMT42_06745); uroporphyrinogen III methyltransferase / synthase: DMT42_22180.
Precorrin 2 <=> Sirohydrochlorin. Precorrin 2 + NAD+ <=> Sirohydrochlorin + NADH + H+ (R03947, EC 1.3.1.76). Catalysed by uroporphyrin-III C-methyltransferase / precorrin-2 dehydrogenase / sirohydrochlorin ferrochelatase: cobA.
3-Phospho-D-glycerate <=> 3-Phosphonooxypyruvate. 3-Phospho-D-glycerate + NAD+ <=> 3-Phosphonooxypyruvate + NADH + H+ (R01513, EC 1.1.1.95). Catalysed by D-3-phosphoglycerate dehydrogenase / 2-oxoglutarate reductase: DMT42_27470.
D-Fructose 6-phosphate <=> D-Erythrose 4-phosphate. D-Fructose 6-phosphate + Orthophosphate <=> Acetyl phosphate + D-Erythrose 4-phosphate + H2O (R00761, EC 4.1.2.22). Catalysed by xylulose-5-phosphate/fructose-6-phosphate phosphoketolase: DMT42_03290.
D-Fructose 6-phosphate <=> D-Fructose 1,6-bisphosphate. Diphosphate + D-Fructose 6-phosphate <=> Orthophosphate + D-Fructose 1,6-bisphosphate (R00764, EC 2.7.1.90). Catalysed by ATP-dependent phosphofructokinase / diphosphate-dependent phosphofructokinase: DMT42_05095, DMT42_10610, DMT42_26910.
D-Ribose 5-phosphate <=> 5-Phospho-alpha-D-ribose 1-diphosphate. ATP + D-Ribose 5-phosphate <=> AMP + 5-Phospho-alpha-D-ribose 1-diphosphate (R01049, EC 2.7.6.1). Catalysed by ribose-phosphate pyrophosphokinase: DMT42_16480.
Hydrogen sulfide + O-Acetyl-L-serine <=> Acetate + L-Cysteine. O-Acetyl-L-serine + Hydrogen sulfide <=> L-Cysteine + Acetate (R00897, EC 2.5.1.47). Catalysed by cysteine synthase: DMT42_04015.
L-Serine <=> 5,10-Methylenetetrahydromethanopterin. L-Serine + 5,6,7,8-Tetrahydromethanopterin <=> 5,10-Methylenetetrahydromethanopterin + Glycine + H2O (R09099, EC 2.1.2.1). Catalysed by glycine hydroxymethyltransferase: DMT42_24050, DMT42_26605, DMT42_27225.
2-Phospho-D-glycerate <=> 3-Phospho-D-glycerate (R01518, EC 5.4.2.11). Catalysed by 2,3-bisphosphoglycerate-dependent phosphoglycerate mutase: DMT42_17980.
alpha-D-Glucose 6-phosphate <=> beta-D-Fructose 6-phosphate (R02740, EC 5.3.1.9). Catalysed by glucose-6-phosphate isomerase: DMT42_09040, DMT42_31950.
Homogentisate <=> 4-Maleylacetoacetate. Homogentisate + Oxygen <=> 4-Maleylacetoacetate (R02519, EC 1.13.11.5). Catalysed by homogentisate 1,2-dioxygenase: hmgA (DMT42_07655).
Maleylpyruvate <=> 3-Fumarylpyruvate (R03868, EC 5.2.1.4). Catalysed by maleylpyruvate isomerase: DMT42_04340, DMT42_09130.
4-Hydroxybenzoate <=> Phenol. 4-Hydroxybenzoate <=> Phenol + CO2 (R01238, EC 4.1.1.61). Catalysed by flavin prenyltransferase: DMT42_22575.
3,4-Dihydroxybenzoate <=> 3-Carboxy-cis,cis-muconate. 3,4-Dihydroxybenzoate + Oxygen <=> 3-Carboxy-cis,cis-muconate (R01631, EC 1.13.11.3). Catalysed by protocatechuate 3,4-dioxygenase, alpha subunit: pcaG (DMT42_32155).
4-Hydroxybenzoate <=> 3,4-Dihydroxybenzoate. 4-Hydroxybenzoate + Oxygen + NADPH + H+ <=> 3,4-Dihydroxybenzoate + NADP+ + H2O (R01298, EC 1.14.13.2). Catalysed by p-hydroxybenzoate 3-monooxygenase: DMT42_16195.
S-(Hydroxymethyl)glutathione <=> S-Formylglutathione. S-(Hydroxymethyl)glutathione + NAD+ <=> S-Formylglutathione + NADH + H+ (R06983, EC 1.1.1.284). Catalysed by S-(hydroxymethyl)glutathione dehydrogenase / alcohol dehydrogenase: DMT42_07610.
3-Hydroxybenzaldehyde <=> 3-Hydroxybenzoate. 3-Hydroxybenzaldehyde + NAD+ + H2O <=> 3-Hydroxybenzoate + NADH + H+ (R07667, EC 1.2.1.28). Catalysed by benzaldehyde dehydrogenase (NAD): DMT42_02185.
4-Hydroxybenzaldehyde <=> 4-Hydroxybenzoate. 4-Hydroxybenzaldehyde + NAD+ + H2O <=> 4-Hydroxybenzoate + NADH + H+ (R01293, EC 1.2.1.28). Catalysed by benzaldehyde dehydrogenase (NAD): DMT42_02185.
D-Gluconic acid <=> 6-Phospho-D-gluconate. ATP + D-Gluconic acid <=> ADP + 6-Phospho-D-gluconate (R01737, EC 2.7.1.12). Catalysed by gluconokinase: DMT42_07440.
L-Aspartate 4-semialdehyde <=> (2S,4S)-4-Hydroxy-2,3,4,5-tetrahydrodipicolinate. L-Aspartate 4-semialdehyde + Pyruvate <=> (2S,4S)-4-Hydroxy-2,3,4,5-tetrahydrodipicolinate + H2O (R10147, EC 4.3.3.7). Catalysed by 4-hydroxy-tetrahydrodipicolinate synthase: DMT42_08730, dapA (DMT42_08860), dapA (DMT42_28575).
L-2,4-Diaminobutanoate <=> 1,3-Diaminopropane. L-2,4-Diaminobutanoate <=> 1,3-Diaminopropane + CO2 (R07650, EC 4.1.1.86). Catalysed by L-2,4-diaminobutyrate decarboxylase: DMT42_14655.
Ectoine <=> 5-Hydroxyectoine. Ectoine + 2-Oxoglutarate + Oxygen <=> 5-Hydroxyectoine + Succinate + CO2 (R08050, EC 1.14.11.55). Catalysed by ectoine hydroxylase: thpD (DMT42_08570).
3-Hydroxypimeloyl-CoA <=> 3-Oxopimeloyl-CoA. 3-Hydroxypimeloyl-CoA + NAD+ <=> 3-Oxopimeloyl-CoA + NADH + H+ (R05305, EC 1.1.1.35). Catalysed by 3-hydroxyacyl-CoA dehydrogenase / enoyl-CoA hydratase / 3-hydroxybutyryl-CoA epimerase: DMT42_32335.
3-Oxopimeloyl-CoA <=> Glutaryl-CoA. 3-Oxopimeloyl-CoA + CoA <=> Glutaryl-CoA + Acetyl-CoA (R05586, EC 2.3.1.16). Catalysed by acetyl-CoA acyltransferase: DMT42_05555, DMT42_29630.
Xanthine <=> Urate. Xanthine + NAD+ + H2O <=> Urate + NADH + H+ (R02103, EC 1.17.1.4). Catalysed by xanthine dehydrogenase YagR molybdenum-binding subunit: DMT42_35365; xanthine dehydrogenase YagS FAD-binding subunit: DMT42_35370.
Urate <=> 5-Hydroxyisourate. Urate + Oxygen + H2O <=> 5-Hydroxyisourate + Hydrogen peroxide (R02106, EC 1.7.3.3). Catalysed by urate oxidase: pucL (DMT42_30625).
5-Hydroxyisourate <=> 5-Hydroxy-2-oxo-4-ureido-2,5-dihydro-1H-imidazole-5-carboxylate. 5-Hydroxyisourate + H2O <=> 5-Hydroxy-2-oxo-4-ureido-2,5-dihydro-1H-imidazole-5-carboxylate (R06601, EC 3.5.2.17). Catalysed by 5-hydroxyisourate hydrolase: uraH (DMT42_30620).
5-Hydroxy-2-oxo-4-ureido-2,5-dihydro-1H-imidazole-5-carboxylate <=> (S)-Allantoin. 5-Hydroxy-2-oxo-4-ureido-2,5-dihydro-1H-imidazole-5-carboxylate <=> (S)-Allantoin + CO2 (R06604, EC 4.1.1.97). Catalysed by 2-oxo-4-hydroxy-4-carboxy-5-ureidoimidazoline decarboxylase: DMT42_24185, uraD (DMT42_30615).
(S)-Allantoin <=> Allantoate. (S)-Allantoin + H2O <=> Allantoate (R02425, EC 3.5.2.5). Catalysed by allantoinase: allB (DMT42_30755).
Allantoate <=> (S)-Ureidoglycolate + Urea. Allantoate + H2O <=> (S)-Ureidoglycolate + Urea (R02422, EC 3.5.3.4). Catalysed by allantoicase: alc (DMT42_30760).
Urea <=> HCO3- + Ammonia. Urea + 2 H2O <=> HCO3- + 2 Ammonia (R13420, EC 3.5.1.5). Catalysed by urease subunit alpha: DMT42_05180, DMT42_27570; urease subunit beta: DMT42_05185; urease subunit gamma: DMT42_05190; urease subunit gamma/beta: DMT42_27565.
Ammonia <=> L-Glutamine. ATP + L-Glutamate + Ammonia <=> ADP + Orthophosphate + L-Glutamine (R00253, EC 6.3.1.2). Catalysed by glutamine synthetase: DMT42_07085, glnA (DMT42_11065), DMT42_11235, glnA (DMT42_11450), DMT42_32710.
1,3,7-Trimethyluric acid <=> 3,6,8-Trimethylallantoin. 1,3,7-Trimethyluric acid + Oxygen + 2 H2O <=> 3,6,8-Trimethylallantoin + CO2 + Hydrogen peroxide (R07981, EC 1.7.3.3). Catalysed by urate oxidase: pucL.
Acrylic acid <=> Acrylamide. Acrylic acid + Ammonia <=> Acrylamide + H2O (R05551, EC 3.5.1.4). Catalysed by amidase: DMT42_33535, DMT42_33820.
O-Succinyl-L-homoserine + Hydrogen sulfide <=> L-Homocysteine + Succinate (R01288, EC 2.5.1.48). Catalysed by cystathionine gamma-synthase: DMT42_24625.
Anthranilate <=> Anthraniloyl-CoA. ATP + Anthranilate + CoA <=> AMP + Diphosphate + Anthraniloyl-CoA (R00982, EC 6.2.1.32). Catalysed by 2-aminobenzoate-CoA ligase: DMT42_29485.
Anthraniloyl-CoA <=> 2-Amino-5-oxocyclohex-1-enecarbonyl-CoA. Anthraniloyl-CoA + Oxygen + 2 NADH + 2 H+ <=> 2-Amino-5-oxocyclohex-1-enecarbonyl-CoA + H2O + 2 NAD+ (R03998, EC 1.14.13.40). Catalysed by anthraniloyl-CoA monooxygenase: DMT42_29470.
Anthraniloyl-CoA <=> 2-Amino-5-oxocyclohex-1-enecarbonyl-CoA. Anthraniloyl-CoA + Oxygen + 2 NADPH + 2 H+ <=> 2-Amino-5-oxocyclohex-1-enecarbonyl-CoA + H2O + 2 NADP+ (R03999, EC 1.14.13.40). Catalysed by anthraniloyl-CoA monooxygenase: DMT42_29470.
Thiosulfate <=> Sulfite. Thiosulfate + Cyanide ion <=> Sulfite + Thiocyanate (R01931, EC 2.8.1.1). Catalysed by thiosulfate/3-mercaptopyruvate sulfurtransferase: DMT42_18170, DMT42_29175.
Parapyruvate <=> Pyruvate. Parapyruvate <=> 2 Pyruvate (R00008, EC 4.1.3.17). Catalysed by 4-hydroxy-4-methyl-2-oxoglutarate aldolase: DMT42_32980.
D-Glucose 1-phosphate <=> UDP-glucose. UTP + D-Glucose 1-phosphate <=> Diphosphate + UDP-glucose (R00289, EC 2.7.7.9). Catalysed by UTP--glucose-1-phosphate uridylyltransferase: galU (DMT42_16840).
UDP-glucose <=> UDP-glucuronate. UDP-glucose + H2O + 2 NAD+ <=> UDP-glucuronate + 2 NADH + 2 H+ (R00286, EC 1.1.1.22). Catalysed by UDPglucose 6-dehydrogenase: DMT42_16000.
4-Carboxy-4-hydroxy-2-oxoadipate <=> Pyruvate + Oxaloacetate. 4-Carboxy-4-hydroxy-2-oxoadipate <=> Oxaloacetate + Pyruvate (R00350, EC 4.1.3.17). Catalysed by 4-hydroxy-4-methyl-2-oxoglutarate aldolase: DMT42_32980.
O-Phospho-L-serine <=> L-Serine. O-Phospho-L-serine + H2O <=> L-Serine + Orthophosphate (R00582, EC 3.1.3.3). Catalysed by phosphoserine phosphatase: serB (DMT42_08215), DMT42_37275.
(R)-Lactate <=> Pyruvate. (R)-Lactate + NAD+ <=> Pyruvate + NADH + H+ (R00704, EC 1.1.1.28). Catalysed by D-lactate dehydrogenase: DMT42_10605.
Ethanol <=> Acetaldehyde. Ethanol + NADP+ <=> Acetaldehyde + NADPH + H+ (R00746, EC 1.1.1.2). Catalysed by alcohol dehydrogenase (NADP+): DMT42_24605.
Ethanol <=> Acetaldehyde. Ethanol + NAD+ <=> Acetaldehyde + NADH + H+ (R00754, EC 1.1.1.1). Catalysed by S-(hydroxymethyl)glutathione dehydrogenase / alcohol dehydrogenase: DMT42_07610.
D-Fructose 1-phosphate <=> Glycerone phosphate. D-Fructose 1-phosphate <=> Glycerone phosphate + D-Glyceraldehyde (R02568, EC 4.1.2.13). Catalysed by fructose-bisphosphate aldolase, class II: DMT42_04100, DMT42_20890.
alpha-D-Glucose <=> beta-D-Glucose (R01602, EC 5.1.3.3). Catalysed by aldose 1-epimerase: DMT42_12385, DMT42_12490, DMT42_20880.
D-Glucono-1,5-lactone <=> D-Gluconic acid. D-Glucono-1,5-lactone + H2O <=> D-Gluconic acid (R01519, EC 3.1.1.17). Catalysed by gluconolactonase: DMT42_20720.
beta-D-Glucose <=> beta-D-Glucose 6-phosphate. ATP + beta-D-Glucose <=> ADP + beta-D-Glucose 6-phosphate (R01600, EC 2.7.1.2). Catalysed by glucokinase: DMT42_04435, DMT42_10645, DMT42_17700, DMT42_30875, DMT42_35820.
beta-D-Glucose <=> beta-D-Glucose 6-phosphate. Polyphosphate + beta-D-Glucose <=> Polyphosphate + beta-D-Glucose 6-phosphate (R02187, EC 2.7.1.63). Catalysed by polyphosphate glucokinase: DMT42_25110.
alpha-D-Glucose <=> alpha-D-Glucose 6-phosphate. ATP + alpha-D-Glucose <=> ADP + alpha-D-Glucose 6-phosphate (R01786, EC 2.7.1.2). Catalysed by glucokinase: DMT42_04435, DMT42_10645, DMT42_17700, DMT42_30875, DMT42_35820.
alpha-D-Glucose <=> alpha-D-Glucose 6-phosphate. Polyphosphate + alpha-D-Glucose <=> Polyphosphate + alpha-D-Glucose 6-phosphate (R02189, EC 2.7.1.63). Catalysed by polyphosphate glucokinase: DMT42_25110.
D-Glucose 1-phosphate <=> alpha-D-Glucose 6-phosphate (R00959, EC 5.4.2.2). Catalysed by phosphoglucomutase: DMT42_35620.
Butanoyl-CoA <=> Crotonoyl-CoA. Butanoyl-CoA + NADP+ <=> Crotonoyl-CoA + NADPH + H+ (R09738, EC 1.3.1.86). Catalysed by crotonyl-CoA reductase: ccrA (DMT42_31230).
myo-Inositol <=> 2,4,6/3,5-Pentahydroxycyclohexanone. myo-Inositol + NAD+ <=> 2,4,6/3,5-Pentahydroxycyclohexanone + NADH + H+ (R01183, EC 1.1.1.18). Catalysed by myo-inositol 2-dehydrogenase / D-chiro-inositol 1-dehydrogenase: DMT42_03065, DMT42_30850, DMT42_32925.
2,4,6/3,5-Pentahydroxycyclohexanone <=> 3D-3,5/4-Trihydroxycyclohexane-1,2-dione. 2,4,6/3,5-Pentahydroxycyclohexanone <=> 3D-3,5/4-Trihydroxycyclohexane-1,2-dione + H2O (R02782, EC 4.2.1.44). Catalysed by inosose dehydratase: iolE (DMT42_01505), DMT42_32915.
3D-3,5/4-Trihydroxycyclohexane-1,2-dione <=> 5-Deoxy-D-glucuronate. 3D-3,5/4-Trihydroxycyclohexane-1,2-dione + H2O <=> 5-Deoxy-D-glucuronate (R08603, EC 3.7.1.22). Catalysed by 3D-(3,5/4)-trihydroxycyclohexane-1,2-dione acylhydrolase (decyclizing): iolD (DMT42_32890).
5-Deoxy-D-glucuronate <=> 2-Deoxy-5-keto-D-gluconic acid (R08503, EC 5.3.1.30). Catalysed by 5-deoxy-glucuronate isomerase: iolB (DMT42_32895).
2-Deoxy-5-keto-D-gluconic acid <=> 2-Deoxy-5-keto-D-gluconic acid 6-phosphate. 2-Deoxy-5-keto-D-gluconic acid + ATP <=> 2-Deoxy-5-keto-D-gluconic acid 6-phosphate + ADP (R05661, EC 2.7.1.92). Catalysed by 5-dehydro-2-deoxygluconokinase: iolC (DMT42_14355).
Benzoyl phosphate <=> Benzoate. Benzoyl phosphate + H2O <=> Benzoate + Orthophosphate (R01421, EC 3.6.1.7). Catalysed by acylphosphatase: DMT42_27900.
Cholesterol <=> Cholest-4-en-3-one. Cholesterol + Oxygen <=> Cholest-4-en-3-one + Hydrogen peroxide (R01459, EC 1.1.3.6). Catalysed by cholesterol oxidase: DMT42_23715.
Pyridoxine <=> Pyridoxal. Pyridoxine + NADP+ <=> Pyridoxal + NADPH + H+ (R01708, EC 1.1.1.65). Catalysed by pyridoxine 4-dehydrogenase: DMT42_02475.
Pyridoxamine <=> Pyridoxal. Pyridoxamine + H2O + Oxygen <=> Pyridoxal + Ammonia + Hydrogen peroxide (R01710, EC 1.4.3.5). Catalysed by pyridoxamine 5'-phosphate oxidase: DMT42_17210, pdxH (DMT42_17330).
Pyridoxine <=> Pyridoxal. Pyridoxine + Oxygen <=> Pyridoxal + Hydrogen peroxide (R01711, EC 1.4.3.5). Catalysed by pyridoxamine 5'-phosphate oxidase: DMT42_17210, pdxH.
L-Homoserine <=> O-Phospho-L-homoserine. ATP + L-Homoserine <=> ADP + O-Phospho-L-homoserine (R01771, EC 2.7.1.39). Catalysed by homoserine kinase: DMT42_26560.
O-Phospho-L-homoserine <=> L-Threonine. O-Phospho-L-homoserine + H2O <=> L-Threonine + Orthophosphate (R01466, EC 4.2.3.1). Catalysed by threonine synthase: DMT42_17670, DMT42_26555.
L-Threonine <=> Glycine. L-Threonine <=> Glycine + Acetaldehyde (R00751, EC 4.1.2.48). Catalysed by threonine aldolase: DMT42_04505.
L-Homoserine <=> L-Aspartate 4-semialdehyde. L-Homoserine + NAD+ <=> L-Aspartate 4-semialdehyde + NADH + H+ (R01773, EC 1.1.1.3). Catalysed by homoserine dehydrogenase: DMT42_26550.
L-Homoserine <=> L-Aspartate 4-semialdehyde. L-Homoserine + NADP+ <=> L-Aspartate 4-semialdehyde + NADPH + H+ (R01775, EC 1.1.1.3). Catalysed by homoserine dehydrogenase: DMT42_26550.
L-Homoserine <=> O-Succinyl-L-homoserine. Succinyl-CoA + L-Homoserine <=> CoA + O-Succinyl-L-homoserine (R01777, EC 2.3.1.46). Catalysed by homoserine O-acetyltransferase/O-succinyltransferase: DMT42_35980.
3-Hydroxy-9,10-secoandrosta-1,3,5(10)-triene-9,17-dione <=> 3,4-Dihydroxy-9,10-secoandrosta-1,3,5(10)-triene-9,17-dione. 3-Hydroxy-9,10-secoandrosta-1,3,5(10)-triene-9,17-dione + Reduced FMN + Oxygen <=> 3,4-Dihydroxy-9,10-secoandrosta-1,3,5(10)-triene-9,17-dione + FMN + H2O (R09819, EC 1.14.14.12). Catalysed by 3-hydroxy-9,10-secoandrosta-1,3,5(10)-triene-9,17-dione monooxygenase: DMT42_11750.
Pectin <=> Pectate. Pectin + n H2O <=> n Methanol + Pectate (R02362, EC 3.1.1.11). Catalysed by pectinesterase: DMT42_08670, DMT42_08675, DMT42_18230.
Pectate <=> 4-(4-Deoxy-alpha-D-gluc-4-enuronosyl)-D-galacturonate. Pectate <=> 4-(4-Deoxy-alpha-D-gluc-4-enuronosyl)-D-galacturonate + Pectate (R02361, EC 4.2.2.2). Catalysed by pectate lyase: DMT42_18230, DMT42_01050, DMT42_08680; pectate lyase: DMT42_04655, DMT42_08640.
L-Rhamnulose <=> L-Rhamnulose 1-phosphate. ATP + L-Rhamnulose <=> ADP + L-Rhamnulose 1-phosphate (R03014, EC 2.7.1.5). Catalysed by rhamnulokinase: DMT42_34570.
epsilon-Caprolactone <=> 6-Hydroxyhexanoic acid. epsilon-Caprolactone + H2O <=> 6-Hydroxyhexanoic acid (R03751, EC 3.1.1.17). Catalysed by gluconolactonase: DMT42_20720.
4-Hydroxyphenylacetate <=> 3,4-Dihydroxyphenylacetate. 4-Hydroxyphenylacetate + Oxygen + NADH + H+ <=> 3,4-Dihydroxyphenylacetate + NAD+ + H2O (R02698, EC 1.14.14.9). Catalysed by anthranilate 3-monooxygenase (FAD) / 4-hydroxyphenylacetate 3-monooxygenase: DMT42_33040.
N-Succinyl-LL-2,6-diaminoheptanedioate <=> LL-2,6-Diaminoheptanedioate. N-Succinyl-LL-2,6-diaminoheptanedioate + H2O <=> Succinate + LL-2,6-Diaminoheptanedioate (R02734, EC 3.5.1.18). Catalysed by succinyl-diaminopimelate desuccinylase: DMT42_15370, DMT42_25520.
LL-2,6-Diaminoheptanedioate <=> meso-2,6-Diaminoheptanedioate (R02735, EC 5.1.1.7). Catalysed by diaminopimelate epimerase: DMT42_28865.
meso-2,6-Diaminoheptanedioate <=> L-Lysine. meso-2,6-Diaminoheptanedioate <=> L-Lysine + CO2 (R00451, EC 4.1.1.20). Catalysed by diaminopimelate decarboxylase: DMT42_16110, lysA (DMT42_26545).
L-Fuculose 1-phosphate <=> (S)-Lactaldehyde + Glycerone phosphate. L-Fuculose 1-phosphate <=> Glycerone phosphate + (S)-Lactaldehyde (R02262, EC 4.1.2.17). Catalysed by L-fuculose-phosphate aldolase: DMT42_08435.
D-Fructose <=> D-Fructose 1-phosphate. Protein N(pi)-phospho-L-histidine + D-Fructose <=> Protein histidine + D-Fructose 1-phosphate (R03232, EC 2.7.1.202). Catalysed by fructose PTS system EIIBC or EIIC component: DMT42_16915.
2-Carboxy-2,5-dihydro-5-oxofuran-2-acetate <=> 3-Carboxy-cis,cis-muconate (R03307, EC 5.5.1.2). Catalysed by 3-carboxy-cis,cis-muconate cycloisomerase: pcaB (DMT42_32150).
2-Carboxy-2,5-dihydro-5-oxofuran-2-acetate <=> 2-Oxo-2,3-dihydrofuran-5-acetate. 2-Carboxy-2,5-dihydro-5-oxofuran-2-acetate <=> 2-Oxo-2,3-dihydrofuran-5-acetate + CO2 (R03470, EC 4.1.1.44). Catalysed by 4-carboxymuconolactone decarboxylase: DMT42_06925; 3-oxoadipate enol-lactonase / 4-carboxymuconolactone decarboxylase: DMT42_30985, DMT42_32145.
D-Allose 6-phosphate <=> D-Allulose 6-phosphate (R09030, EC 5.3.1.6). Catalysed by ribose 5-phosphate isomerase B: DMT42_03310, DMT42_13605.
3-Hydroxy-3-(4-methylpent-3-en-1-yl)glutaryl-CoA <=> 7-Methyl-3-oxo-6-octenoyl-CoA. 3-Hydroxy-3-(4-methylpent-3-en-1-yl)glutaryl-CoA <=> 7-Methyl-3-oxo-6-octenoyl-CoA + Acetate (R08090, EC 4.1.3.4). Catalysed by hydroxymethylglutaryl-CoA lyase: DMT42_14635.
7-Methyl-3-oxo-6-octenoyl-CoA <=> 5-Methylhex-4-enoyl-CoA + Acetyl-CoA. 7-Methyl-3-oxo-6-octenoyl-CoA + CoA <=> 5-Methylhex-4-enoyl-CoA + Acetyl-CoA (R08091, EC 2.3.1.16). Catalysed by acetyl-CoA acyltransferase: DMT42_05555, DMT42_29630.
(2E)-5-Methylhexa-2,4-dienoyl-CoA <=> 3-Hydroxy-5-methylhex-4-enoyl-CoA. (2E)-5-Methylhexa-2,4-dienoyl-CoA + H2O <=> 3-Hydroxy-5-methylhex-4-enoyl-CoA (R08093, EC 4.2.1.17). Catalysed by enoyl-CoA hydratase: DMT42_27145; 3-hydroxyacyl-CoA dehydrogenase / enoyl-CoA hydratase / 3-hydroxybutyryl-CoA epimerase: DMT42_32335.
3-Hydroxy-5-methylhex-4-enoyl-CoA <=> 5-Methyl-3-oxo-4-hexenoyl-CoA. 3-Hydroxy-5-methylhex-4-enoyl-CoA + NAD+ <=> 5-Methyl-3-oxo-4-hexenoyl-CoA + NADH + H+ (R08094, EC 1.1.1.35). Catalysed by 3-hydroxyacyl-CoA dehydrogenase / enoyl-CoA hydratase / 3-hydroxybutyryl-CoA epimerase: DMT42_32335.
5-Methyl-3-oxo-4-hexenoyl-CoA <=> 3-Methylcrotonyl-CoA. 5-Methyl-3-oxo-4-hexenoyl-CoA + CoA <=> 3-Methylcrotonyl-CoA + Acetyl-CoA (R08095, EC 2.3.1.16). Catalysed by acetyl-CoA acyltransferase: DMT42_05555, DMT42_29630.
4-Hydroxyphenylglyoxylate <=> 4-Hydroxybenzaldehyde. 4-Hydroxyphenylglyoxylate <=> 4-Hydroxybenzaldehyde + CO2 (R02672, EC 4.1.1.7). Catalysed by benzoylformate decarboxylase: DMT42_02180.
O-Phospho-L-serine <=> 3-Phosphonooxypyruvate. O-Phospho-L-serine + 2-Oxoglutarate <=> 3-Phosphonooxypyruvate + L-Glutamate (R04173, EC 2.6.1.52). Catalysed by phosphoserine aminotransferase: serC (DMT42_17395).
2,3,4,5-Tetrahydrodipicolinate <=> (2S,4S)-4-Hydroxy-2,3,4,5-tetrahydrodipicolinate. 2,3,4,5-Tetrahydrodipicolinate + NAD+ + H2O <=> (2S,4S)-4-Hydroxy-2,3,4,5-tetrahydrodipicolinate + NADH + H+ (R04198, EC 1.17.1.8). Catalysed by 4-hydroxy-tetrahydrodipicolinate reductase: DMT42_28550.
2,3,4,5-Tetrahydrodipicolinate <=> (2S,4S)-4-Hydroxy-2,3,4,5-tetrahydrodipicolinate. 2,3,4,5-Tetrahydrodipicolinate + NADP+ + H2O <=> (2S,4S)-4-Hydroxy-2,3,4,5-tetrahydrodipicolinate + NADPH + H+ (R04199, EC 1.17.1.8). Catalysed by 4-hydroxy-tetrahydrodipicolinate reductase: DMT42_28550.
Protoanemonin <=> cis-Acetylacrylate. Protoanemonin + H2O <=> cis-Acetylacrylate (R05510, EC 3.1.1.45). Catalysed by carboxymethylenebutenolidase: DMT42_02415.
2,3,4,5-Tetrahydrodipicolinate <=> N-Succinyl-2-L-amino-6-oxoheptanedioate. Succinyl-CoA + 2,3,4,5-Tetrahydrodipicolinate + H2O <=> CoA + N-Succinyl-2-L-amino-6-oxoheptanedioate (R04365, EC 2.3.1.117). Catalysed by 2,3,4,5-tetrahydropyridine-2,6-dicarboxylate N-succinyltransferase: dapD (DMT42_08865).
N-Succinyl-LL-2,6-diaminoheptanedioate <=> N-Succinyl-2-L-amino-6-oxoheptanedioate. N-Succinyl-LL-2,6-diaminoheptanedioate + 2-Oxoglutarate <=> N-Succinyl-2-L-amino-6-oxoheptanedioate + L-Glutamate (R04475, EC 2.6.1.17). Catalysed by acetylornithine/N-succinyldiaminopimelate aminotransferase: DMT42_06890; N-succinyldiaminopimelate aminotransferase: DMT42_20850.
(1E,3E)-4-Hydroxybuta-1,3-diene-1,2,4-tricarboxylate <=> (1E)-4-Oxobut-1-ene-1,2,4-tricarboxylate. (1E)-4-Oxobut-1-ene-1,2,4-tricarboxylate <=> (1E,3E)-4-Hydroxybuta-1,3-diene-1,2,4-tricarboxylate (R07839, EC 5.3.2.8). Catalysed by 4-oxalomesaconate tautomerase: DMT42_32985.
cis-4-Carboxymethylenebut-2-en-4-olide <=> 2-Maleylacetate. cis-4-Carboxymethylenebut-2-en-4-olide + H2O <=> 2-Maleylacetate (R03893, EC 3.1.1.45). Catalysed by carboxymethylenebutenolidase: DMT42_02415.
Parathion <=> Paraoxon. Parathion + [Reduced NADPH---hemoprotein reductase] + Oxygen <=> Paraoxon + [Oxidized NADPH---hemoprotein reductase] + Sulfur + H2O (R05259, EC 1.14.14.1). Catalysed by cytochrome P450 / NADPH-cytochrome P450 reductase: DMT42_34680.
Chloroacetaldehyde <=> Chloroacetic acid. Chloroacetaldehyde + NAD+ + H2O <=> Chloroacetic acid + NADH + H+ (R05286, EC 1.2.1.3). Catalysed by aldehyde dehydrogenase (NAD+): DMT42_02990, DMT42_07615, DMT42_21690, DMT42_24460.
Chloroacetic acid <=> Glycolate. Chloroacetic acid + H2O <=> Glycolate + Hydrochloric acid (R05287, EC 3.8.1.3). Catalysed by haloacetate dehalogenase: DMT42_00680, DMT42_01870.
trans-3-Chloro-2-propene-1-ol <=> trans-3-Chloroallyl aldehyde. trans-3-Chloro-2-propene-1-ol + NAD+ <=> trans-3-Chloroallyl aldehyde + NADH + H+ (R05233, EC 1.1.1.1). Catalysed by S-(hydroxymethyl)glutathione dehydrogenase / alcohol dehydrogenase: DMT42_07610.
trans-3-Chloroallyl aldehyde <=> trans-3-Chloroacrylic acid. trans-3-Chloroallyl aldehyde + H2O <=> trans-3-Chloroacrylic acid + 2 H+ (R05237, EC 1.2.1.3). Catalysed by aldehyde dehydrogenase (NAD+): DMT42_02990, DMT42_07615, DMT42_21690, DMT42_24460.
cis-3-Chloro-2-propene-1-ol <=> cis-3-Chloroallyl aldehyde. cis-3-Chloro-2-propene-1-ol + NAD+ <=> cis-3-Chloroallyl aldehyde + NADH + H+ (R05234, EC 1.1.1.1). Catalysed by S-(hydroxymethyl)glutathione dehydrogenase / alcohol dehydrogenase: DMT42_07610.
cis-3-Chloroallyl aldehyde <=> cis-3-Chloroacrylic acid. cis-3-Chloroallyl aldehyde + H2O <=> cis-3-Chloroacrylic acid + 2 H+ (R05238, EC 1.2.1.3). Catalysed by aldehyde dehydrogenase (NAD+): DMT42_02990, DMT42_07615, DMT42_21690, DMT42_24460.
Benzoylacetyl-CoA <=> Benzoyl-CoA. Benzoylacetyl-CoA + CoA <=> Benzoyl-CoA + Acetyl-CoA (R05506, EC 2.3.1.16). Catalysed by acetyl-CoA acyltransferase: DMT42_05555, DMT42_29630.
3-(3-Hydroxyphenyl)propanoic acid <=> 3-(2,3-Dihydroxyphenyl)propanoate. 3-(3-Hydroxyphenyl)propanoic acid + Oxygen + NADH + H+ <=> 3-(2,3-Dihydroxyphenyl)propanoate + H2O + NAD+ (R06786, EC 1.14.13.127). Catalysed by 3-(3-hydroxy-phenyl)propionate hydroxylase: DMT42_00345, DMT42_28740.
Phenylpropanoate <=> cis-3-(Carboxy-ethyl)-3,5-cyclo-hexadiene-1,2-diol. Phenylpropanoate + Oxygen + NADH + H+ <=> cis-3-(Carboxy-ethyl)-3,5-cyclo-hexadiene-1,2-diol + NAD+ (R06782, EC 1.14.12.19). Catalysed by 3-phenylpropionate/trans-cinnamate dioxygenase ferredoxin reductase component: DMT42_10530, DMT42_12710; 3-phenylpropionate/trans-cinnamate dioxygenase ferredoxin component: DMT42_08905.
cis-2-Chloro-4-carboxymethylenebut-2-en-1,4-olide <=> 2-Chloromaleylacetate. cis-2-Chloro-4-carboxymethylenebut-2-en-1,4-olide + H2O <=> 2-Chloromaleylacetate (R05511, EC 3.1.1.45). Catalysed by carboxymethylenebutenolidase: DMT42_02415.
trans-4-Carboxymethylenebut-2-en-4-olide <=> 2-Maleylacetate. trans-4-Carboxymethylenebut-2-en-4-olide + H2O <=> 2-Maleylacetate (R06838, EC 3.1.1.45). Catalysed by carboxymethylenebutenolidase: DMT42_02415.
2,5-Dichloro-carboxymethylenebut-2-en-4-olide <=> 2,5-Dichloro-4-oxohex-2-enedioate. 2,5-Dichloro-carboxymethylenebut-2-en-4-olide + H2O <=> 2,5-Dichloro-4-oxohex-2-enedioate (R06835, EC 3.1.1.45). Catalysed by carboxymethylenebutenolidase: DMT42_02415.
1-Hydroxymethylnaphthalene <=> 1-Naphthaldehyde. 1-Hydroxymethylnaphthalene + NAD+ <=> 1-Naphthaldehyde + NADH + H+ (R06917, EC 1.1.1.1). Catalysed by S-(hydroxymethyl)glutathione dehydrogenase / alcohol dehydrogenase: DMT42_07610.
(2-Naphthyl)methanol <=> 2-Naphthaldehyde. (2-Naphthyl)methanol + NAD+ <=> 2-Naphthaldehyde + NADH + H+ (R06927, EC 1.1.1.1). Catalysed by S-(hydroxymethyl)glutathione dehydrogenase / alcohol dehydrogenase: DMT42_07610.
2-Phenylacetamide <=> Phenylacetic acid. 2-Phenylacetamide + H2O <=> Phenylacetic acid + Ammonia (R02540, EC 3.5.1.4). Catalysed by amidase: DMT42_33535, DMT42_33820.
alpha-Oxo-benzeneacetic acid <=> Benzaldehyde. alpha-Oxo-benzeneacetic acid <=> Benzaldehyde + CO2 (R01764, EC 4.1.1.7). Catalysed by benzoylformate decarboxylase: DMT42_02180.
Benzamide <=> Benzoate. Benzamide + H2O <=> Benzoate + Ammonia (R05590, EC 3.5.1.4). Catalysed by amidase: DMT42_33535, DMT42_33820.
5-Fluoromuconolactone <=> 2-Maleylacetate. 5-Fluoromuconolactone + H2O <=> 2-Maleylacetate + Hydrofluoric acid (R08120, EC 3.1.1.45). Catalysed by carboxymethylenebutenolidase: DMT42_02415.
4-Fluoromuconolactone <=> 2-Maleylacetate. 4-Fluoromuconolactone + H2O <=> 2-Maleylacetate + Hydrofluoric acid (R08121, EC 3.1.1.45). Catalysed by carboxymethylenebutenolidase: DMT42_02415.
L-Fucose <=> L-Fucono-1,5-lactone. L-Fucose + NAD+ <=> L-Fucono-1,5-lactone + NADH + H+ (R08926, EC 1.1.1.122). Catalysed by D-threo-aldose 1-dehydrogenase: DMT42_33575, DMT42_36840.
2,3,5-Trichlorodienelactone <=> 2,3,5-Trichloromaleylacetate. 2,3,5-Trichlorodienelactone + H2O <=> 2,3,5-Trichloromaleylacetate (R09136, EC 3.1.1.45). Catalysed by carboxymethylenebutenolidase: DMT42_02415.
3-Chloro-2-methyldienelactone <=> 3-Chloro-2-methylmaleylacetate. 3-Chloro-2-methyldienelactone + H2O <=> 3-Chloro-2-methylmaleylacetate (R09220, EC 3.1.1.45). Catalysed by carboxymethylenebutenolidase: DMT42_02415.
2-Chloro-5-methyl-cis-dienelactone <=> 2-Chloro-5-methylmaleylacetate. 2-Chloro-5-methyl-cis-dienelactone + H2O <=> 2-Chloro-5-methylmaleylacetate (R09222, EC 3.1.1.45). Catalysed by carboxymethylenebutenolidase: DMT42_02415.
1D-chiro-Inositol <=> 1-Keto-D-chiro-inositol. 1D-chiro-Inositol + NAD+ <=> 1-Keto-D-chiro-inositol + NADH + H+ (R09951, EC 1.1.1.369). Catalysed by myo-inositol 2-dehydrogenase / D-chiro-inositol 1-dehydrogenase: DMT42_03065, DMT42_30850, DMT42_32925.
Methanesulfonic acid <=> Sulfite. Methanesulfonic acid + Reduced FMN + Oxygen <=> FMN + Sulfite + H2O + Formaldehyde (R10206, EC 1.14.14.34, 1.14.14.5). Catalysed by FMN reductase: DMT42_22345, ssuE (DMT42_37070); alkanesulfonate monooxygenase: DMT42_04800, DMT42_37060.
3,24-Dioxocholest-4-en-26-oyl-CoA <=> 3-Oxochol-4-en-24-oyl-CoA. 3,24-Dioxocholest-4-en-26-oyl-CoA + CoA <=> 3-Oxochol-4-en-24-oyl-CoA + Propanoyl-CoA (R13467, EC 2.3.1.16). Catalysed by acetyl-CoA acyltransferase: DMT42_05555, DMT42_29630.
3,22-Dioxochol-4-en-24-oyl-CoA <=> 3-Oxopregnene-20-carboxyl-CoA. 3,22-Dioxochol-4-en-24-oyl-CoA + CoA <=> 3-Oxopregnene-20-carboxyl-CoA + Acetyl-CoA (R13471, EC 2.3.1.16). Catalysed by acetyl-CoA acyltransferase: DMT42_05555, DMT42_29630.
3-[(3aS,4S,5R,7aS)-5-Hydroxy-7a-methyl-1-oxooctahydro-1H-inden-4-yl]-3-oxopropanoyl-CoA <=> (3aS,4S,5R,7aS)-5-Hydroxy-7a-methyl-1-oxooctahydro-1H-indene-4-carboxyl-CoA + Acetyl-CoA. 3-[(3aS,4S,5R,7aS)-5-Hydroxy-7a-methyl-1-oxooctahydro-1H-inden-4-yl]-3-oxopropanoyl-CoA + CoA <=> (3aS,4S,5R,7aS)-5-Hydroxy-7a-methyl-1-oxooctahydro-1H-indene-4-carboxyl-CoA + Acetyl-CoA (R13479, EC 2.3.1.16). Catalysed by acetyl-CoA acyltransferase: DMT42_05555, DMT42_29630.
9-Carboxy-6-methyl-3,7-dioxononanoyl-CoA <=> 7-Carboxy-4-methyl-5-oxoheptanoyl-CoA. 9-Carboxy-6-methyl-3,7-dioxononanoyl-CoA + CoA <=> 7-Carboxy-4-methyl-5-oxoheptanoyl-CoA + Acetyl-CoA (R13483, EC 2.3.1.16). Catalysed by acetyl-CoA acyltransferase: DMT42_05555, DMT42_29630.

Other genes on the map
DMT42_32325: carnitine dehydratase [K01796; EC 5.1.99.4]
sfnG (DMT42_37080): dimethyl sulfone monooxygenase SfnG [K17228; EC 1.14.14.35]

Modules complete in this genome
Ectoine biosynthesis, aspartate => ectoine (M00033)
Pentose phosphate pathway (Pentose phosphate cycle) (M00004)
Pentose phosphate pathway, oxidative phase, glucose-6P => ribulose-5P (M00006)
Pentose phosphate pathway, non-oxidative phase, fructose-6P => ribose-5P (M00007)
Assimilatory sulfate reduction, sulfate => H2S (M00176)
Phosphate acetyltransferase-acetate kinase pathway, acetyl-CoA => acetate (M00579)
CAM (Crassulacean acid metabolism), dark (M00168)

Related pathways
Glycolysis / Gluconeogenesis; Citrate cycle (TCA cycle); Pentose phosphate pathway; Fructose and mannose metabolism; Ascorbate and aldarate metabolism; Purine metabolism; Glycine, serine and threonine metabolism; Lysine biosynthesis; Lysine degradation; Tyrosine metabolism; Phenylalanine metabolism; Chlorocyclohexane and chlorobenzene degradation; Benzoate degradation; Fluorobenzoate degradation; Phosphonate and phosphinate metabolism; Inositol phosphate metabolism; Pyruvate metabolism; Xylene degradation; Toluene degradation; Chloroalkane and chloroalkene degradation; Naphthalene degradation; Aminobenzoate degradation; Glyoxylate and dicarboxylate metabolism; Nitrotoluene degradation; Styrene degradation; Methane metabolism; Carbon fixation by Calvin cycle; Other carbon fixation pathways; Vitamin B6 metabolism; Nicotinate and nicotinamide metabolism; Pinene, camphor and geraniol degradation; Nitrogen metabolism; Sulfur metabolism; Caprolactam degradation; Steroid degradation
